Carbon metabolism - Pseudomonas oryzihabitans PRS08-11306
KEGG pathway ppsl01200
Organism: Pseudomonas oryzihabitans PRS08-11306 (Prokaryotes > Bacteria > other Gammaproteobacteria > Pseudomonas)
The steps and any description are KEGG's general ones. This genome's genes are matched to them by orthology.
Class: Pathway map

## Pentose phosphate pathway (Pentose phosphate cycle) (module M00004, complete in this genome)
(1) beta-D-Glucose 6-phosphate => D-Glucono-1,5-lactone 6-phosphate. beta-D-Glucose 6-phosphate + NADP+ <=> D-Glucono-1,5-lactone 6-phosphate + NADPH + H+ (R02736, EC 1.1.1.363, 1.1.1.49). Catalysed by glucose-6-phosphate 1-dehydrogenase: BJP27_02815, BJP27_06585. Alternatively: beta-D-Glucose 6-phosphate + NAD+ <=> D-Glucono-1,5-lactone 6-phosphate + NADH + H+ (R10907, EC 1.1.1.363). Catalysed by glucose-6-phosphate 1-dehydrogenase: BJP27_02815, BJP27_06585.
(2) D-Glucono-1,5-lactone 6-phosphate => 6-Phospho-D-gluconate. D-Glucono-1,5-lactone 6-phosphate + H2O <=> 6-Phospho-D-gluconate (R02035, EC 3.1.1.31). Catalysed by 6-phosphogluconolactonase: BJP27_02810; 6-phosphogluconolactonase: BJP27_14100.
(3) 6-Phospho-D-gluconate => D-Ribulose 5-phosphate. 6-Phospho-D-gluconate + NADP+ <=> D-Ribulose 5-phosphate + CO2 + NADPH + H+ (R01528, EC 1.1.1.44). Catalysed by 6-phosphogluconate dehydrogenase: BJP27_06590. Alternatively: 6-Phospho-D-gluconate + NAD+ <=> D-Ribulose 5-phosphate + CO2 + NADH + H+ (R10221, EC 1.1.1.343). Catalysed by 6-phosphogluconate dehydrogenase: BJP27_06590.
(4) D-Ribulose 5-phosphate <=> D-Xylulose 5-phosphate (R01529, EC 5.1.3.1). Catalysed by ribulose-phosphate 3-epimerase: BJP27_16195.
(5) From the product of step 3: D-Ribulose 5-phosphate <=> D-Ribose 5-phosphate. D-Ribose 5-phosphate <=> D-Ribulose 5-phosphate (R01056, EC 5.3.1.6). Catalysed by ribose 5-phosphate isomerase A: BJP27_10980.
(6) D-Ribose 5-phosphate + D-Xylulose 5-phosphate <=> Sedoheptulose 7-phosphate + D-Glyceraldehyde 3-phosphate. Sedoheptulose 7-phosphate + D-Glyceraldehyde 3-phosphate <=> D-Ribose 5-phosphate + D-Xylulose 5-phosphate (R01641, EC 2.2.1.1). Catalysed by transketolase: BJP27_01615, BJP27_01620, BJP27_06600, BJP27_12385, BJP27_13895, BJP27_13900.
(7) Sedoheptulose 7-phosphate + D-Glyceraldehyde 3-phosphate <=> D-Erythrose 4-phosphate + D-Fructose 6-phosphate (R08575, EC 2.2.1.2). Catalysed by transaldolase: BJP27_02420; transaldolase / glucose-6-phosphate isomerase: BJP27_06595.
(8) D-Erythrose 4-phosphate + D-Xylulose 5-phosphate <=> D-Fructose 6-phosphate + D-Glyceraldehyde 3-phosphate. D-Fructose 6-phosphate + D-Glyceraldehyde 3-phosphate <=> D-Erythrose 4-phosphate + D-Xylulose 5-phosphate (R01067, EC 2.2.1.1). Catalysed by transketolase: BJP27_01615, BJP27_01620, BJP27_06600, BJP27_12385, BJP27_13895, BJP27_13900.
(9) D-Fructose 6-phosphate <=> alpha-D-Glucose 6-phosphate. alpha-D-Glucose 6-phosphate <=> D-Fructose 6-phosphate (R13199, EC 5.3.1.9). Catalysed by glucose-6-phosphate isomerase: BJP27_16305; transaldolase / glucose-6-phosphate isomerase: BJP27_06595.
(10) alpha-D-Glucose 6-phosphate <=> beta-D-Glucose 6-phosphate (R02739, EC 5.3.1.9). Catalysed by glucose-6-phosphate isomerase: BJP27_16305; transaldolase / glucose-6-phosphate isomerase: BJP27_06595.

## Citrate cycle (TCA cycle, Krebs cycle) (module M00009, complete in this genome)
(1) Acetyl-CoA + Oxaloacetate <=> Citrate. Citrate + CoA <=> Acetyl-CoA + H2O + Oxaloacetate (R00351, EC 2.3.3.1, 2.3.3.5). Catalysed by citrate synthase: BJP27_05910, BJP27_21755; 2-methylcitrate synthase: BJP27_07175.
(2) Citrate => Isocitrate. Citrate <=> cis-Aconitate + H2O (R01325, EC 4.2.1.3). Catalysed by aconitate hydratase 2 / 2-methylisocitrate dehydratase: BJP27_03035; aconitate hydratase A / 2-methylisocitrate dehydratase: BJP27_00670. Then: Isocitrate <=> cis-Aconitate + H2O (R01900, EC 4.2.1.3). Catalysed by aconitate hydratase 2 / 2-methylisocitrate dehydratase: BJP27_03035; aconitate hydratase A / 2-methylisocitrate dehydratase: BJP27_00670. Alternatively: Citrate <=> Isocitrate (R01324, EC 4.2.1.3). Catalysed by aconitate hydratase 2 / 2-methylisocitrate dehydratase: BJP27_03035; aconitate hydratase A / 2-methylisocitrate dehydratase: BJP27_00670.
(3) Isocitrate => 2-Oxoglutarate. Isocitrate + NADP+ <=> Oxalosuccinate + NADPH + H+ (R01899, EC 1.1.1.42). Catalysed by isocitrate dehydrogenase: BJP27_04345. Then: Oxalosuccinate <=> 2-Oxoglutarate + CO2 (R00268, EC 1.1.1.42). Catalysed by isocitrate dehydrogenase: BJP27_04345. Alternatively: Isocitrate + NADP+ <=> 2-Oxoglutarate + CO2 + NADPH + H+ (R00267, EC 1.1.1.42). Catalysed by isocitrate dehydrogenase: BJP27_04345.
(4) 2-Oxoglutarate + Enzyme N6-(lipoyl)lysine => [Dihydrolipoyllysine-residue succinyltransferase] S-succinyldihydrolipoyllysine. 2-Oxoglutarate + Thiamin diphosphate <=> 3-Carboxy-1-hydroxypropyl-ThPP + CO2 (R00621, EC 1.2.4.2). Catalysed by 2-oxoglutarate dehydrogenase E1 component: BJP27_21780. Then: 3-Carboxy-1-hydroxypropyl-ThPP + Enzyme N6-(lipoyl)lysine <=> [Dihydrolipoyllysine-residue succinyltransferase] S-succinyldihydrolipoyllysine + Thiamin diphosphate (R03316, EC 1.2.4.2). Catalysed by 2-oxoglutarate dehydrogenase E1 component: BJP27_21780. Alternatively: 2-Oxoglutarate + Enzyme N6-(lipoyl)lysine <=> [Dihydrolipoyllysine-residue succinyltransferase] S-succinyldihydrolipoyllysine + CO2 (R01700, EC 1.2.4.2). Catalysed by 2-oxoglutarate dehydrogenase E1 component: BJP27_21780.
(5) [Dihydrolipoyllysine-residue succinyltransferase] S-succinyldihydrolipoyllysine => Succinyl-CoA + Enzyme N6-(dihydrolipoyl)lysine. Succinyl-CoA + Enzyme N6-(dihydrolipoyl)lysine <=> CoA + [Dihydrolipoyllysine-residue succinyltransferase] S-succinyldihydrolipoyllysine (R02570, EC 2.3.1.61). Catalysed by 2-oxoglutarate dehydrogenase E2 component (dihydrolipoamide succinyltransferase): BJP27_21785.
(6) Enzyme N6-(dihydrolipoyl)lysine => Enzyme N6-(lipoyl)lysine. Enzyme N6-(dihydrolipoyl)lysine + NAD+ <=> Enzyme N6-(lipoyl)lysine + NADH + H+ (R07618, EC 1.8.1.4). Catalysed by dihydrolipoyl dehydrogenase: BJP27_00265, BJP27_10185, BJP27_21790.
(7) Succinyl-CoA <=> Succinate. ATP + Succinate + CoA <=> ADP + Orthophosphate + Succinyl-CoA (R00405, EC 6.2.1.5). Catalysed by succinyl-CoA synthetase alpha subunit: BJP27_21800; succinyl-CoA synthetase beta subunit: BJP27_21795. Alternatively: Succinyl-CoA + Acetate <=> Acetyl-CoA + Succinate (R10343, EC 2.8.3.18). Catalysed by succinyl-CoA:acetate CoA-transferase: BJP27_11015.
(8) Succinate <=> Fumarate. Quinone + Succinate <=> Hydroquinone + Fumarate (R02164, EC 1.3.5.1). Catalysed by succinate dehydrogenase flavoprotein subunit: BJP27_21770; succinate dehydrogenase iron-sulfur subunit: sdhB (BJP27_21775); succinate dehydrogenase cytochrome b subunit: BJP27_21760; succinate dehydrogenase membrane anchor subunit: BJP27_21765.
(9) Fumarate <=> (S)-Malate. (S)-Malate <=> Fumarate + H2O (R01082, EC 4.2.1.2). Catalysed by fumarate hydratase, class I: BJP27_18270; fumarate hydratase, class II: BJP27_08425.
(10) (S)-Malate => Oxaloacetate. (S)-Malate + Quinone <=> Oxaloacetate + Hydroquinone (R00361, EC 1.1.5.4). Catalysed by malate dehydrogenase (quinone): BJP27_02665, BJP27_19620.

## Glycolysis, core module involving three-carbon compounds (module M00002, complete in this genome)
(1) Glycerone phosphate <=> D-Glyceraldehyde 3-phosphate. D-Glyceraldehyde 3-phosphate <=> Glycerone phosphate (R01015, EC 5.3.1.1). Catalysed by triosephosphate isomerase (TIM): BJP27_16580.
(2) D-Glyceraldehyde 3-phosphate <=> 3-Phospho-D-glyceroyl phosphate. D-Glyceraldehyde 3-phosphate + Orthophosphate + NAD+ <=> 3-Phospho-D-glyceroyl phosphate + NADH + H+ (R01061, EC 1.2.1.12). Catalysed by glyceraldehyde 3-phosphate dehydrogenase (phosphorylating): BJP27_03755, BJP27_08235.
(3) 3-Phospho-D-glyceroyl phosphate <=> 3-Phospho-D-glycerate. ATP + 3-Phospho-D-glycerate <=> ADP + 3-Phospho-D-glyceroyl phosphate (R01512, EC 2.7.2.3). Catalysed by phosphoglycerate kinase: BJP27_12315.
(4) 3-Phospho-D-glycerate <=> 2-Phospho-D-glycerate. 2-Phospho-D-glycerate <=> 3-Phospho-D-glycerate (R01518, EC 5.4.2.11). Catalysed by 2,3-bisphosphoglycerate-dependent phosphoglycerate mutase: gpmA (BJP27_15345).
(5) 2-Phospho-D-glycerate <=> Phosphoenolpyruvate. 2-Phospho-D-glycerate <=> Phosphoenolpyruvate + H2O (R00658, EC 4.2.1.11). Catalysed by enolase 1/2/3: BJP27_20965.
(6) Phosphoenolpyruvate => Pyruvate. ATP + Pyruvate <=> ADP + Phosphoenolpyruvate (R00200, EC 2.7.1.40). Catalysed by pyruvate kinase: BJP27_08790.

## Methylcitrate cycle (module M00982, complete in this genome)
(1) Oxaloacetate + Propanoyl-CoA <=> 2-Methylcitrate. 2-Methylcitrate + CoA <=> Propanoyl-CoA + Oxaloacetate + H2O (R00931, EC 2.3.3.5). Catalysed by 2-methylcitrate synthase: BJP27_07175.
(2) 2-Methylcitrate => 2-Methyl-trans-aconitate. Reaction R11263. No gene is listed for this step.
(3) 2-Methyl-trans-aconitate <=> (Z)-But-2-ene-1,2,3-tricarboxylate (R11264, EC 5.3.3.-). Catalysed by 2-methylaconitate isomerase: BJP27_10245.
Alternative to steps 2-3: 2-Methylcitrate => (Z)-But-2-ene-1,2,3-tricarboxylate. 2-Methylcitrate <=> (Z)-But-2-ene-1,2,3-tricarboxylate + H2O (R04424, EC 4.2.1.79). Catalysed by 2-methylcitrate dehydratase: BJP27_07170.
(4) (Z)-But-2-ene-1,2,3-tricarboxylate <=> (2S,3R)-3-Hydroxybutane-1,2,3-tricarboxylate. (2S,3R)-3-Hydroxybutane-1,2,3-tricarboxylate <=> (Z)-But-2-ene-1,2,3-tricarboxylate + H2O (R04425, EC 4.2.1.99). Catalysed by aconitate hydratase 2 / 2-methylisocitrate dehydratase: BJP27_03035; aconitate hydratase A / 2-methylisocitrate dehydratase: BJP27_00670.
(5) (2S,3R)-3-Hydroxybutane-1,2,3-tricarboxylate <=> Succinate. (2S,3R)-3-Hydroxybutane-1,2,3-tricarboxylate <=> Pyruvate + Succinate (R00409, EC 4.1.3.30). Catalysed by isocitrate/methylisocitrate lyase: BJP27_07160; methylisocitrate lyase: BJP27_07180.
(6) Succinate <=> Fumarate. Reaction R02164 (BJP27_21770, sdhB, BJP27_21760, BJP27_21765), as in step 8 of module M00009.
(7) Fumarate <=> (S)-Malate. Reaction R01082 (BJP27_18270, BJP27_08425), as in step 9 of module M00009.
(8) (S)-Malate => Oxaloacetate. Reaction R00361 (BJP27_02665, BJP27_19620), as in step 10 of module M00009.

## Entner-Doudoroff pathway, glucose-6P => glyceraldehyde-3P + pyruvate (module M00008, complete in this genome)
(1) beta-D-Glucose 6-phosphate => D-Glucono-1,5-lactone 6-phosphate. Reaction R02736 (BJP27_02815, BJP27_06585), as in step 1 of module M00004.
(2) D-Glucono-1,5-lactone 6-phosphate => 6-Phospho-D-gluconate. Reaction R02035 (BJP27_02810, BJP27_14100), as in step 2 of module M00004.
(3) 6-Phospho-D-gluconate => 2-Dehydro-3-deoxy-6-phospho-D-gluconate. 6-Phospho-D-gluconate <=> 2-Dehydro-3-deoxy-6-phospho-D-gluconate + H2O (R02036, EC 4.2.1.12). Catalysed by phosphogluconate dehydratase: BJP27_03750.
(4) 2-Dehydro-3-deoxy-6-phospho-D-gluconate <=> D-Glyceraldehyde 3-phosphate + Pyruvate (R05605, EC 4.1.2.14). Catalysed by 2-dehydro-3-deoxyphosphogluconate aldolase / (4S)-4-hydroxy-2-oxoglutarate aldolase: BJP27_02805.

## Glycine cleavage system (module M00621, complete in this genome)
(1) Glycine + Lipoylprotein <=> [Protein]-S8-aminomethyldihydrolipoyllysine + CO2 (R03425, EC 1.4.4.2). Catalysed by glycine cleavage system P protein (glycine dehydrogenase): BJP27_13375.
(2) [Protein]-S8-aminomethyldihydrolipoyllysine + Tetrahydrofolate <=> Dihydrolipoylprotein + 5,10-Methylenetetrahydrofolate + Ammonia (R04125, EC 2.1.2.10). Catalysed by glycine cleavage system T protein (aminomethyltransferase): gcvT (BJP27_13370).
(3) Dihydrolipoylprotein => Lipoylprotein. Dihydrolipoylprotein + NAD+ <=> Lipoylprotein + NADH + H+ (R03815, EC 1.8.1.4). Catalysed by dihydrolipoyl dehydrogenase: BJP27_00265, BJP27_10185, BJP27_21790.
(4) From the substrate of step 2: Glycine + Tetrahydrofolate => Ammonia + 5,10-Methylenetetrahydrofolate. Glycine + Tetrahydrofolate + NAD+ <=> 5,10-Methylenetetrahydrofolate + Ammonia + CO2 + NADH + H+ (R01221, EC 1.4.1.27). Catalysed by glycine cleavage system P protein (glycine dehydrogenase): BJP27_13375; dihydrolipoyl dehydrogenase: BJP27_00265, BJP27_10185, BJP27_21790; glycine cleavage system T protein (aminomethyltransferase): gcvT; glycine cleavage system H protein: BJP27_12220, BJP27_13380.

## Serine biosynthesis, glycerate-3P => serine (module M00020, complete in this genome)
(1) 3-Phospho-D-glycerate => 3-Phosphonooxypyruvate. 3-Phospho-D-glycerate + NAD+ <=> 3-Phosphonooxypyruvate + NADH + H+ (R01513, EC 1.1.1.95). Catalysed by D-3-phosphoglycerate dehydrogenase / 2-oxoglutarate reductase: BJP27_07810, BJP27_10985, BJP27_22675.
(2) 3-Phosphonooxypyruvate => O-Phospho-L-serine. O-Phospho-L-serine + 2-Oxoglutarate <=> 3-Phosphonooxypyruvate + L-Glutamate (R04173, EC 2.6.1.52). Catalysed by phosphoserine aminotransferase: BJP27_06835.
(3) O-Phospho-L-serine => L-Serine. O-Phospho-L-serine + H2O <=> L-Serine + Orthophosphate (R00582, EC 3.1.3.3). Catalysed by phosphoserine phosphatase: BJP27_11610.

## Cysteine biosynthesis, serine => cysteine (module M00021, complete in this genome)
(1) L-Serine => O-Acetyl-L-serine. L-Serine + Acetyl-CoA <=> O-Acetyl-L-serine + CoA (R00586, EC 2.3.1.30). Catalysed by serine O-acetyltransferase: BJP27_01200, BJP27_04700, BJP27_18995, BJP27_23030.
(2) O-Acetyl-L-serine + Hydrogen sulfide => L-Cysteine. O-Acetyl-L-serine + Hydrogen sulfide <=> L-Cysteine + Acetate (R00897, EC 2.5.1.47). Catalysed by cysteine synthase: BJP27_00375.

## Reductive pentose phosphate cycle (Calvin cycle) (module M00165, partly present)
(1) CO2 + D-Ribulose 1,5-bisphosphate => 3-Phospho-D-glycerate. Reaction R00024. No gene is listed for this step.
(2) 3-Phospho-D-glycerate <=> 3-Phospho-D-glyceroyl phosphate. Reaction R01512 (BJP27_12315), as in step 3 of module M00002.
(3) 3-Phospho-D-glyceroyl phosphate <=> D-Glyceraldehyde 3-phosphate. Reaction R01061 (BJP27_03755, BJP27_08235), as in step 2 of module M00002.
(4) D-Glyceraldehyde 3-phosphate <=> Glycerone phosphate. Reaction R01015 (BJP27_16580), as in step 1 of module M00002.
(5) D-Glyceraldehyde 3-phosphate + Glycerone phosphate <=> D-Fructose 1,6-bisphosphate. D-Fructose 1,6-bisphosphate <=> Glycerone phosphate + D-Glyceraldehyde 3-phosphate (R01068, EC 4.1.2.13). Catalysed by fructose-bisphosphate aldolase, class II: BJP27_12300.
(6) D-Fructose 1,6-bisphosphate => D-Fructose 6-phosphate. D-Fructose 1,6-bisphosphate + H2O <=> D-Fructose 6-phosphate + Orthophosphate (R00762, EC 3.1.3.11). Catalysed by fructose-1,6-bisphosphatase I: BJP27_08665.
(7) D-Fructose 6-phosphate + D-Glyceraldehyde 3-phosphate <=> D-Erythrose 4-phosphate + D-Xylulose 5-phosphate. Reaction R01067 (BJP27_01615, BJP27_01620, BJP27_06600, BJP27_12385, BJP27_13895, BJP27_13900), as in step 8 of module M00004.
(8) D-Erythrose 4-phosphate + Glycerone phosphate => Sedoheptulose 1,7-bisphosphate. Sedoheptulose 1,7-bisphosphate <=> Glycerone phosphate + D-Erythrose 4-phosphate (R01829, EC 4.1.2.13). Catalysed by fructose-bisphosphate aldolase, class II: BJP27_12300.
(9) From the product of step 7: D-Erythrose 4-phosphate + D-Fructose 6-phosphate <=> Sedoheptulose 7-phosphate + D-Glyceraldehyde 3-phosphate. Reaction R08575 (BJP27_02420, BJP27_06595), as in step 7 of module M00004.
(10) From the product of step 8: Sedoheptulose 1,7-bisphosphate => Sedoheptulose 7-phosphate. Reaction R01845. No gene is listed for this step.
(11) Sedoheptulose 7-phosphate + D-Glyceraldehyde 3-phosphate <=> D-Ribose 5-phosphate + D-Xylulose 5-phosphate. Reaction R01641 (BJP27_01615, BJP27_01620, BJP27_06600, BJP27_12385, BJP27_13895, BJP27_13900), as in step 6 of module M00004.
(12) D-Ribose 5-phosphate <=> D-Ribulose 5-phosphate. Reaction R01056 (BJP27_10980), as in step 5 of module M00004.
(13) From the product of step 11: D-Xylulose 5-phosphate <=> D-Ribulose 5-phosphate. Reaction R01529 (BJP27_16195), as in step 4 of module M00004.
(14) D-Ribulose 5-phosphate => D-Ribulose 1,5-bisphosphate. Reaction R01523. No gene is listed for this step.

## Glyoxylate cycle (module M00012, partly present)
(1) Acetyl-CoA + Oxaloacetate <=> Citrate. Reaction R00351 (BJP27_05910, BJP27_21755, BJP27_07175), as in step 1 of module M00009.
(2) Citrate => cis-Aconitate. Reaction R01325 (BJP27_03035, BJP27_00670), as in step 2 of module M00009.
(3) cis-Aconitate => Isocitrate. Reaction R01900 (BJP27_03035, BJP27_00670), as in step 2 of module M00009.
(4) Isocitrate => Glyoxylate. Isocitrate <=> Succinate + Glyoxylate (R00479, EC 4.1.3.1). Catalysed by isocitrate/methylisocitrate lyase: BJP27_07160.
(5) Acetyl-CoA + Glyoxylate <=> (S)-Malate. (S)-Malate + CoA <=> Acetyl-CoA + H2O + Glyoxylate (R00472, EC 2.3.3.9). Catalysed by malate synthase: BJP27_15215.
(6) (S)-Malate <=> Oxaloacetate. Reaction R00342. No gene is listed for this step.

## C4-dicarboxylic acid cycle, phosphoenolpyruvate carboxykinase type (module M00170, partly present)
(1) Phosphoenolpyruvate => Oxaloacetate. Orthophosphate + Oxaloacetate <=> H2O + Phosphoenolpyruvate + CO2 (R00345, EC 4.1.1.31). Catalysed by phosphoenolpyruvate carboxylase: BJP27_19040.
(2) Oxaloacetate <=> L-Aspartate. Reaction R00355. No gene is listed for this step.
(3) L-Aspartate <=> Oxaloacetate. Reaction R00355. No gene is listed for this step.
(4) Oxaloacetate => Phosphoenolpyruvate. ATP + Oxaloacetate <=> ADP + Phosphoenolpyruvate + CO2 (R00341, EC 4.1.1.49). Catalysed by phosphoenolpyruvate carboxykinase (ATP): BJP27_12130.

## Further reactions
Acetyl-CoA => Malonyl-CoA. ATP + Acetyl-CoA + HCO3- <=> ADP + Orthophosphate + Malonyl-CoA (R00742, EC 6.4.1.2). Catalysed by acetyl-CoA carboxylase, biotin carboxylase subunit: BJP27_07120, BJP27_17320; acetyl-CoA carboxylase carboxyl transferase subunit alpha: BJP27_20945; acetyl-CoA carboxylase carboxyl transferase subunit beta: BJP27_03640; acetyl-CoA carboxylase biotin carboxyl carrier protein: BJP27_07125, BJP27_17325; acetyl-CoA/propionyl-CoA/long-chain acyl-CoA carboxylase, biotin carboxylase, biotin carboxyl carrier protein: BJP27_16210.
3-Hydroxypropionyl-CoA => Propenoyl-CoA. 3-Hydroxypropionyl-CoA <=> Propenoyl-CoA + H2O (R03045, EC 4.2.1.17). Catalysed by 3-hydroxyacyl-CoA dehydrogenase / enoyl-CoA hydratase / 3-hydroxybutyryl-CoA epimerase / enoyl-CoA isomerase: BJP27_08295.
Propanoyl-CoA => (S)-Methylmalonyl-CoA. ATP + Propanoyl-CoA + HCO3- <=> ADP + Orthophosphate + (S)-Methylmalonyl-CoA (R01859, EC 6.4.1.3). Catalysed by acetyl-CoA/propionyl-CoA/long-chain acyl-CoA carboxylase, biotin carboxylase, biotin carboxyl carrier protein: BJP27_16210.
Crotonoyl-CoA <=> (S)-3-Hydroxybutanoyl-CoA. (S)-3-Hydroxybutanoyl-CoA <=> Crotonoyl-CoA + H2O (R03026, EC 4.2.1.17). Catalysed by 3-hydroxyacyl-CoA dehydrogenase / enoyl-CoA hydratase / 3-hydroxybutyryl-CoA epimerase / enoyl-CoA isomerase: BJP27_08295.
(S)-3-Hydroxybutanoyl-CoA <=> Acetoacetyl-CoA. (S)-3-Hydroxybutanoyl-CoA + NAD+ <=> Acetoacetyl-CoA + NADH + H+ (R01975, EC 1.1.1.35). Catalysed by 3-hydroxyacyl-CoA dehydrogenase / enoyl-CoA hydratase / 3-hydroxybutyryl-CoA epimerase / enoyl-CoA isomerase: BJP27_08295.
Acetoacetyl-CoA <=> Acetyl-CoA. 2 Acetyl-CoA <=> CoA + Acetoacetyl-CoA (R00238, EC 2.3.1.9). Catalysed by acetyl-CoA C-acetyltransferase: BJP27_00235, BJP27_15045, BJP27_22795, BJP27_22840.
Pyruvate => Phosphoenolpyruvate. ATP + Pyruvate + H2O <=> AMP + Phosphoenolpyruvate + Orthophosphate (R00199, EC 2.7.9.2). Catalysed by pyruvate, water dikinase: BJP27_21725.
(R)-3-Hydroxybutanoyl-CoA <=> Crotonoyl-CoA. (R)-3-Hydroxybutanoyl-CoA <=> Crotonoyl-CoA + H2O (R03027, EC 4.2.1.55). Catalysed by 3-hydroxybutyryl-CoA dehydratase: BJP27_23655.
Pyruvate => Oxaloacetate. ATP + Pyruvate + HCO3- <=> ADP + Orthophosphate + Oxaloacetate (R00344, EC 6.4.1.1). Catalysed by pyruvate carboxylase subunit A: BJP27_14410; pyruvate carboxylase subunit B: BJP27_14415.
alpha-D-Glucose => alpha-D-Glucose 6-phosphate. ATP + alpha-D-Glucose <=> ADP + alpha-D-Glucose 6-phosphate (R01786, EC 2.7.1.2). Catalysed by glucokinase: BJP27_03745.
Hydrogen peroxide => Oxygen. 2 Hydrogen peroxide <=> Oxygen + 2 H2O (R00009, EC 1.11.1.6). Catalysed by catalase: BJP27_02205, BJP27_11900, BJP27_15240, BJP27_23450.
Glycine => L-Serine. 5,10-Methylenetetrahydrofolate + Glycine + H2O <=> Tetrahydrofolate + L-Serine (R00945, EC 2.1.2.1). Catalysed by glycine hydroxymethyltransferase: glyA (BJP27_14740), glyA (BJP27_17960).
Hydroxypyruvate => D-Glycerate. D-Glycerate + NAD+ <=> Hydroxypyruvate + NADH + H+ (R01388, EC 1.1.1.29). Catalysed by glycerate dehydrogenase: BJP27_17925.
Acetate => Acetyl-CoA. ATP + Acetate + CoA <=> AMP + Diphosphate + Acetyl-CoA (R00235, EC 6.2.1.1). Catalysed by acetyl-CoA synthetase: BJP27_00330, BJP27_16300, BJP27_20415, BJP27_22260.
10-Formyltetrahydrofolate => 5,10-Methenyltetrahydrofolate. 5,10-Methenyltetrahydrofolate + H2O <=> 10-Formyltetrahydrofolate + H+ (R01655, EC 3.5.4.9). Catalysed by methylenetetrahydrofolate dehydrogenase (NADP+) / methenyltetrahydrofolate cyclohydrolase: BJP27_00170.
5,10-Methenyltetrahydrofolate => 5,10-Methylenetetrahydrofolate. 5,10-Methylenetetrahydrofolate + NADP+ <=> 5,10-Methenyltetrahydrofolate + NADPH (R01220, EC 1.5.1.5). Catalysed by methylenetetrahydrofolate dehydrogenase (NADP+) / methenyltetrahydrofolate cyclohydrolase: BJP27_00170.
5,10-Methylenetetrahydrofolate => 5-Methyltetrahydrofolate. 5-Methyltetrahydrofolate + NAD+ <=> 5,10-Methylenetetrahydrofolate + NADH + H+ (R07168, EC 1.5.1.54). Catalysed by methylenetetrahydrofolate reductase (NADH): BJP27_17270.
Propanoyl-CoA => Propenoyl-CoA. Electron-transferring flavoprotein + Propanoyl-CoA <=> Reduced electron-transferring flavoprotein + Propenoyl-CoA (R04432, EC 1.3.8.1). Catalysed by butyryl-CoA dehydrogenase: BJP27_22265.
3-Oxopropanoate => Acetyl-CoA. 3-Oxopropanoate + CoA + NAD+ <=> Acetyl-CoA + CO2 + NADH + H+ (R00705, EC 1.2.1.18, 1.2.1.27). Catalysed by malonate-semialdehyde dehydrogenase (acetylating) / methylmalonate-semialdehyde dehydrogenase: BJP27_00325, BJP27_03865, BJP27_06550, BJP27_16910.
3-Oxopropanoate => Acetyl-CoA. 3-Oxopropanoate + CoA + NADP+ <=> Acetyl-CoA + CO2 + NADPH + H+ (R00706, EC 1.2.1.18). Catalysed by malonate-semialdehyde dehydrogenase (acetylating) / methylmalonate-semialdehyde dehydrogenase: BJP27_00325, BJP27_03865, BJP27_06550, BJP27_16910.
(S)-Malate <=> Pyruvate + CO2. (S)-Malate + NADP+ <=> Pyruvate + CO2 + NADPH + H+ (R00216, EC 1.1.1.40). Catalysed by malate dehydrogenase (oxaloacetate-decarboxylating)(NADP+): BJP27_17500.
D-Ribose 5-phosphate <=> 5-Phospho-alpha-D-ribose 1-diphosphate. ATP + D-Ribose 5-phosphate <=> AMP + 5-Phospho-alpha-D-ribose 1-diphosphate (R01049, EC 2.7.6.1). Catalysed by ribose-phosphate pyrophosphokinase: BJP27_17155.
Pyruvate => Acetyl-CoA. Pyruvate + CoA + NAD+ <=> Acetyl-CoA + CO2 + NADH + H+ (R00209, EC 1.2.1.104). Catalysed by pyruvate dehydrogenase E1 component: BJP27_18905; dihydrolipoyl dehydrogenase: BJP27_00265, BJP27_10185, BJP27_21790; pyruvate dehydrogenase E2 component (dihydrolipoyllysine-residue acetyltransferase): BJP27_03305, BJP27_18900.
Succinate semialdehyde <=> 4-Hydroxybutanoic acid. 4-Hydroxybutanoic acid + NAD+ <=> Succinate semialdehyde + NADH + H+ (R01644, EC 1.1.1.61). Catalysed by 4-hydroxybutyrate dehydrogenase: BJP27_20245.
Butanoyl-CoA => Crotonoyl-CoA. Butanoyl-CoA + FAD <=> FADH2 + Crotonoyl-CoA (R01175, EC 1.3.8.1). Catalysed by butyryl-CoA dehydrogenase: BJP27_22265.
(S)-3-Hydroxybutanoyl-CoA <=> Acetoacetyl-CoA. (S)-3-Hydroxybutanoyl-CoA + NADP+ <=> Acetoacetyl-CoA + NADPH + H+ (R01976, EC 1.1.1.157). Catalysed by 3-hydroxybutyryl-CoA dehydrogenase: BJP27_22870.
2-Oxoglutarate => Succinyl-CoA. 2-Oxoglutarate + CoA + NAD+ <=> Succinyl-CoA + CO2 + NADH + H+ (R08549, EC 1.2.1.105). Catalysed by 2-oxoglutarate dehydrogenase E1 component: BJP27_21780; dihydrolipoyl dehydrogenase: BJP27_00265, BJP27_10185, BJP27_21790; 2-oxoglutarate dehydrogenase E2 component (dihydrolipoamide succinyltransferase): BJP27_21785.
alpha-D-Glucose 6-phosphate <=> beta-D-Fructose 6-phosphate (R02740, EC 5.3.1.9). Catalysed by glucose-6-phosphate isomerase: BJP27_16305; transaldolase / glucose-6-phosphate isomerase: BJP27_06595.
L-Serine => Ammonia + Pyruvate. L-Serine <=> Pyruvate + Ammonia (R00220, EC 4.3.1.17, 4.3.1.19). Catalysed by L-serine dehydratase: BJP27_11635; threonine dehydratase: BJP27_01715, BJP27_10975, BJP27_11760.
Formate => CO2. Formate + NAD+ <=> H+ + CO2 + NADH (R00519, EC 1.17.1.9). Catalysed by formate dehydrogenase major subunit: BJP27_04020, BJP27_08380, BJP27_08385, BJP27_10570, BJP27_10575; formate dehydrogenase iron-sulfur subunit: BJP27_08375, BJP27_10565; formate dehydrogenase subunit gamma: BJP27_08370, BJP27_10560.
D-Gluconic acid => 6-Phospho-D-gluconate. ATP + D-Gluconic acid <=> ADP + 6-Phospho-D-gluconate (R01737, EC 2.7.1.12). Catalysed by gluconokinase: BJP27_09805, BJP27_21375.
Formaldehyde => Formate. S-Formylglutathione + H2O <=> Formate + Glutathione (R00527, EC 3.1.2.12). Catalysed by S-formylglutathione hydrolase: BJP27_20995.
Formaldehyde => Formate. Formaldehyde + NAD+ + H2O <=> Formate + NADH + H+ (R00604, EC 1.2.1.46). Catalysed by glutathione-independent formaldehyde dehydrogenase: BJP27_01230, BJP27_13210.
Formaldehyde => Formate. S-(Hydroxymethyl)glutathione + NAD+ <=> S-Formylglutathione + NADH + H+ (R06983, EC 1.1.1.284). Catalysed by S-(hydroxymethyl)glutathione dehydrogenase / alcohol dehydrogenase: BJP27_20990.
Formamide => Formate + Ammonia. Formamide + H2O <=> Formate + Ammonia (R00524, EC 3.5.1.49). Catalysed by formamidase: BJP27_01965.
Links beta-D-Glucose and D-Glucono-1,5-lactone. beta-D-Glucose + NAD+ <=> D-Glucono-1,5-lactone + NADH + H+ (R01520, EC 1.1.1.47). Catalysed by glucose 1-dehydrogenase: BJP27_19450.
D-Glucono-1,5-lactone => D-Gluconic acid. D-Glucono-1,5-lactone + H2O <=> D-Gluconic acid (R01519, EC 3.1.1.17). Catalysed by gluconolactonase: BJP27_01070, BJP27_13250, BJP27_22660.
Links beta-D-Glucose and D-Glucono-1,5-lactone. beta-D-Glucose + NADP+ <=> D-Glucono-1,5-lactone + NADPH + H+ (R01521, EC 1.1.1.47). Catalysed by glucose 1-dehydrogenase: BJP27_19450.

## Modules complete in this genome
Serine biosynthesis, glycerate-3P => serine (M00020)
Cysteine biosynthesis, serine => cysteine (M00021)
Citrate cycle, first carbon oxidation, oxaloacetate => 2-oxoglutarate (M00010)
Citrate cycle, second carbon oxidation, 2-oxoglutarate => oxaloacetate (M00011)
Glycolysis, core module involving three-carbon compounds (M00002)
Pentose phosphate pathway (Pentose phosphate cycle) (M00004)
PRPP biosynthesis, ribose-5P => PRPP (M00005)
Pentose phosphate pathway, oxidative phase, glucose-6P => ribulose-5P (M00006)
Pentose phosphate pathway, non-oxidative phase, fructose-6P => ribose-5P (M00007)
Entner-Doudoroff pathway, glucose-6P => glyceraldehyde-3P + pyruvate (M00008)
Citrate cycle (TCA cycle, Krebs cycle) (M00009)
Glycine cleavage system (M00621)
Pyruvate oxidation, pyruvate => acetyl-CoA (M00307)
Methylcitrate cycle (M00982)
